Transport, extracellular in Streptococcus agalactiae FSL S3 105 (part 1 of 3)
Subsystem of AGORA2 Streptococcus agalactiae FSL S3 105, a genome-scale metabolic model of Streptococcus agalactiae FSL S3 105, version 2.01. It holds 473 reactions and 133 genes.

reaction | equation | compartment | EC | gene rule | PMID
Transport of D-Glucuronate (in),1-hydroxy S-ibuprofen-glucuronide | 1-hydroxy S-ibuprofen-glucuronide [extracellular space] -> 1-hydroxy S-ibuprofen-glucuronide [cytosol] | several | - | 1154782.3.431_58.peg | -
beta-glucuronidase reaction product export,1-hydroxy S-ibuprofen | 1-hydroxy S-ibuprofen [cytosol] -> 1-hydroxy S-ibuprofen [extracellular space] | several | - | - | -
transport of D-Glucuronate 1-OH-midazolam-glucuronide | 1-OH-midazolam-glucuronide [extracellular space] -> 1-OH-midazolam-glucuronide [cytosol] | several | - | 1154782.3.431_58.peg | -
beta-glucuronidase reaction product export 1-OH-midazolam | 1-OH-midazolam [cytosol] -> 1-OH-midazolam [extracellular space] | several | - | - | -
transport of D-Glucuronate 2-hydroxy-atorvastatin-acyl-glucuronide | 2-hydroxy-atorvastatin-acyl-glucuronide [extracellular space] -> 2-hydroxy-atorvastatin-acyl-glucuronide [cytosol] | several | - | 1154782.3.431_58.peg | -
beta-glucuronidase reaction product export 2-hydroxy-atorvastatin-acid / ortho-hydroxy-atorvastatin acid | 2-hydroxy-atorvastatin-acid / ortho-hydroxy-atorvastatin acid [cytosol] -> 2-hydroxy-atorvastatin-acid / ortho-hydroxy-atorvastatin acid [extracellular space] | several | - | - | -
transport of D-Glucuronate 2-hydroxy-atorvastatin-lactone-glucuronide | 2-hydroxy-atorvastatin-lactone-glucuronide [extracellular space] -> 2-hydroxy-atorvastatin-lactone-glucuronide [cytosol] | several | - | 1154782.3.431_58.peg | -
beta-glucuronidase reaction product export 2-hydroxy-atorvastatin-lactone / ortho-hydroxy-atorvastatin lactone | 2-hydroxy-atorvastatin-lactone / ortho-hydroxy-atorvastatin lactone [cytosol] -> 2-hydroxy-atorvastatin-lactone / ortho-hydroxy-atorvastatin lactone [extracellular space] | several | - | - | -
Transport of D-Glucuronate (in),2-hydroxy S-ibuprofen-glucuronide | 2-hydroxy S-ibuprofen-glucuronide [extracellular space] -> 2-hydroxy S-ibuprofen-glucuronide [cytosol] | several | - | 1154782.3.431_58.peg | -
beta-glucuronidase reaction product export,2-hydroxy-S-ibuprofen | 2-hydroxy-S-ibuprofen [cytosol] -> 2-hydroxy-S-ibuprofen [extracellular space] | several | - | - | -
transport of D-Glucuronate 2-Hydroxy Carbamazepine Glucuronide | 2-Hydroxy Carbamazepine Glucuronide [extracellular space] -> 2-Hydroxy Carbamazepine Glucuronide [cytosol] | several | - | 1154782.3.431_58.peg | -
beta-glucuronidase reaction product export 2-Hydroxycarbamazepine | 2-Hydroxycarbamazepine [cytosol] -> 2-Hydroxycarbamazepine [extracellular space] | several | - | - | -
transport of D-Glucuronate 2-Hydroxymetronidazole Glucuronide | 2-Hydroxymetronidazole Glucuronide [extracellular space] -> 2-Hydroxymetronidazole Glucuronide [cytosol] | several | - | 1154782.3.431_58.peg | -
beta-glucuronidase reaction product export 2-Hydroxymetronidazole | 2-Hydroxymetronidazole [cytosol] -> 2-Hydroxymetronidazole [extracellular space] | several | - | - | -
Transport of D-Glucuronate (in),3-hydroxy S-ibuprofen-glucuronide | 3-hydroxy S-ibuprofen-glucuronide [extracellular space] -> 3-hydroxy S-ibuprofen-glucuronide [cytosol] | several | - | 1154782.3.431_58.peg | -
beta-glucuronidase reaction product export,3-hydroxy S-ibuprofen | 3-hydroxy S-ibuprofen [cytosol] -> 3-hydroxy S-ibuprofen [extracellular space] | several | - | - | -
beta-glucuronidase reaction product export 3-methoxy-acetaminophen | 3-methoxy-acetaminophen [cytosol] -> 3-methoxy-acetaminophen [extracellular space] | several | - | - | -
transport of D-Glucuronate 3-Hydroxy Carbamazepine Glucuronide | 3-Hydroxy Carbamazepine Glucuronide [extracellular space] -> 3-Hydroxy Carbamazepine Glucuronide [cytosol] | several | - | 1154782.3.431_58.peg | -
beta-glucuronidase reaction product export 3-Hydroxycarbamazepine | 3-Hydroxycarbamazepine [cytosol] -> 3-Hydroxycarbamazepine [extracellular space] | several | - | - | -
transport of D-Glucuronate 3-Hydroxydesloratadine Glucuronide | 3-Hydroxydesloratadine Glucuronide [extracellular space] -> 3-Hydroxydesloratadine Glucuronide [cytosol] | several | - | 1154782.3.431_58.peg | -
beta-glucuronidase reaction product export 3-Hydroxydesloratadine | 3-Hydroxydesloratadine [cytosol] -> 3-Hydroxydesloratadine [extracellular space] | several | - | - | -
transport of D-Glucuronate 3-Hydroxy N-Desethylamiodarone Glucuronide (3-Hydroxy_MDEA_Glc) (M15) | 3-Hydroxy N-Desethylamiodarone Glucuronide (3-Hydroxy_MDEA_Glc) (M15) [extracellular space] -> 3-Hydroxy N-Desethylamiodarone Glucuronide (3-Hydroxy_MDEA_Glc) (M15) [cytosol] | several | - | 1154782.3.431_58.peg | -
beta-glucuronidase reaction product export 3-Hydroxy N-Desethylamiodarone (3-Hydroxy_MDEA) (M8) | 3-Hydroxy N-Desethylamiodarone (3-Hydroxy_MDEA) (M8) [cytosol] -> 3-Hydroxy N-Desethylamiodarone (3-Hydroxy_MDEA) (M8) [extracellular space] | several | - | - | -
transport of D-Glucuronate 3-Hydroxymorphinan O-Glucuronide | 3-Hydroxymorphinan O-Glucuronide [extracellular space] -> 3-Hydroxymorphinan O-Glucuronide [cytosol] | several | - | 1154782.3.431_58.peg | -
beta-glucuronidase reaction product export 3-Hydroxymorphinan | 3-Hydroxymorphinan [cytosol] -> 3-Hydroxymorphinan [extracellular space] | several | - | - | -
transport of D-Glucuronate 4-Dehydroxytempol 1-O-Glucuronide | 4-Dehydroxytempol 1-O-Glucuronide [extracellular space] -> 4-Dehydroxytempol 1-O-Glucuronide [cytosol] | several | - | 1154782.3.431_58.peg | -
beta-glucuronidase reaction product export 4-Dehydroxytempol | 4-Dehydroxytempol [cytosol] -> 4-Dehydroxytempol [extracellular space] | several | - | - | -
transport of D-Glucuronate 4-OH-midazolam-glucuronide | 4-OH-midazolam-glucuronide [extracellular space] -> 4-OH-midazolam-glucuronide [cytosol] | several | - | 1154782.3.431_58.peg | -
beta-glucuronidase reaction product export 4-OH-midazolam | 4-OH-midazolam [cytosol] -> 4-OH-midazolam [extracellular space] | several | - | - | -
transport of D-Glucuronate 4-Hydroxydiclofenac Glucuronide | 4-Hydroxydiclofenac Glucuronide [extracellular space] -> 4-Hydroxydiclofenac Glucuronide [cytosol] | several | - | 1154782.3.431_58.peg | -
beta-glucuronidase reaction product export 4-Hydroxydiclofenac | 4-Hydroxydiclofenac [cytosol] -> 4-Hydroxydiclofenac [extracellular space] | several | - | - | -
transport of D-Glucuronate 4-Hydroxybenzyl Ketoprofen Glucuronide | 4-Hydroxybenzyl Ketoprofen Glucuronide [extracellular space] -> 4-Hydroxybenzyl Ketoprofen Glucuronide [cytosol] | several | - | 1154782.3.431_58.peg | -
beta-glucuronidase reaction product export 4-Hydroxybenzyl Ketoprofen | 4-Hydroxybenzyl Ketoprofen [cytosol] -> 4-Hydroxybenzyl Ketoprofen [extracellular space] | several | - | - | -
transport of D-Glucuronate 4-Hydroxy Levamisole Glucuronide | 4-Hydroxy Levamisole Glucuronide [extracellular space] -> 4-Hydroxy Levamisole Glucuronide [cytosol] | several | - | 1154782.3.431_58.peg | -
beta-glucuronidase reaction product export 4-Hydroxy Levamisole (M1) | 4-Hydroxy Levamisole (M1) [cytosol] -> 4-Hydroxy Levamisole (M1) [extracellular space] | several | - | - | -
transport of D-Glucuronate 4-Hydroxymethamphetamine Glucuronide | 4-Hydroxymethamphetamine Glucuronide [extracellular space] -> 4-Hydroxymethamphetamine Glucuronide [cytosol] | several | - | 1154782.3.431_58.peg | -
beta-glucuronidase reaction product export 4-Hydroxymethamphetamine | 4-Hydroxymethamphetamine [cytosol] -> 4-Hydroxymethamphetamine [extracellular space] | several | - | - | -
transport of D-Glucuronate 4-Hydroxypropranolol Glucuronide | 4-Hydroxypropranolol Glucuronide [extracellular space] -> 4-Hydroxypropranolol Glucuronide [cytosol] | several | - | 1154782.3.431_58.peg | -
beta-glucuronidase reaction product export 4-Hydroxypropanolol | 4-Hydroxypropanolol [cytosol] -> 4-Hydroxypropanolol [extracellular space] | several | - | - | -
transport of D-Glucuronate 4-Hydroxy Triazolam Glucuronide | 4-Hydroxy Triazolam Glucuronide [extracellular space] -> 4-Hydroxy Triazolam Glucuronide [cytosol] | several | - | 1154782.3.431_58.peg | -
beta-glucuronidase reaction product export 4-Hydroxytriazolam | 4-Hydroxytriazolam [cytosol] -> 4-Hydroxytriazolam [extracellular space] | several | - | - | -
transport of D-Glucuronate 4-Hydroxyvoriconazole Glucuronide | 4-Hydroxyvoriconazole Glucuronide [extracellular space] -> 4-Hydroxyvoriconazole Glucuronide [cytosol] | several | - | 1154782.3.431_58.peg | -
beta-glucuronidase reaction product export 4-Hydroxyvoriconazole | 4-Hydroxyvoriconazole [cytosol] -> 4-Hydroxyvoriconazole [extracellular space] | several | - | - | -
transport of D-Glucuronate 5-hydroxy-fluvastatin-glucuronide | 5-hydroxy-fluvastatin-glucuronide [extracellular space] -> 5-hydroxy-fluvastatin-glucuronide [cytosol] | several | - | 1154782.3.431_58.peg | -
beta-glucuronidase reaction product export 5-hydroxy-fluvastatin | 5-hydroxy-fluvastatin [cytosol] -> 5-hydroxy-fluvastatin [extracellular space] | several | - | - | -
transport of D-Glucuronate 5-Hydroxy-Sulfapyridine-O-Glucuronide | 5-Hydroxy-Sulfapyridine-O-Glucuronide [extracellular space] -> 5-Hydroxy-Sulfapyridine-O-Glucuronide [cytosol] | several | - | 1154782.3.431_58.peg | -
beta-glucuronidase reaction product export 5-Hydroxy-Sulfapyridine | 5-Hydroxy-Sulfapyridine [cytosol] -> 5-Hydroxy-Sulfapyridine [extracellular space] | several | - | - | -
transport of D-Glucuronate 6-beta-OH-gliclazide-glucuronide | 6-beta-OH-gliclazide-glucuronide [extracellular space] -> 6-beta-OH-gliclazide-glucuronide [cytosol] | several | - | 1154782.3.431_58.peg | -
beta-glucuronidase reaction product export 6-beta-OH-gliclazide | 6-beta-OH-gliclazide [cytosol] -> 6-beta-OH-gliclazide [extracellular space] | several | - | - | -
transport of D-Glucuronate 6-hydroxy-fluvastatin-glucuronide | 6-hydroxy-fluvastatin-glucuronide [extracellular space] -> 6-hydroxy-fluvastatin-glucuronide [cytosol] | several | - | 1154782.3.431_58.peg | -
beta-glucuronidase reaction product export 6-hydroxy-fluvastatin | 6-hydroxy-fluvastatin [cytosol] -> 6-hydroxy-fluvastatin [extracellular space] | several | - | - | -
Transport of D-Glucuronate (in),7-beta-OH-gliclazide-glucuronide | 7-beta-OH-gliclazide-glucuronide [extracellular space] -> 7-beta-OH-gliclazide-glucuronide [cytosol] | several | - | 1154782.3.431_58.peg | -
beta-glucuronidase reaction product export,7-beta-OH-gliclazide | 7-beta-OH-gliclazide [cytosol] -> 7-beta-OH-gliclazide [extracellular space] | several | - | - | -
transport of D-Glucuronate 7-hydroxy-Efavirenz Glucuronide | 7-hydroxy-Efavirenz Glucuronide [extracellular space] -> 7-hydroxy-Efavirenz Glucuronide [cytosol] | several | - | 1154782.3.431_58.peg | -
beta-glucuronidase reaction product export 7-hydroxy-Efavirenz | 7-hydroxy-Efavirenz [cytosol] -> 7-hydroxy-Efavirenz [extracellular space] | several | - | - | -
transport of D-Glucuronate 8 14-Dihydroxyefavirenz Glucuronide | 8,14-Dihydroxyefavirenz Glucuronide [extracellular space] -> 8,14-Dihydroxyefavirenz Glucuronide [cytosol] | several | - | 1154782.3.431_58.peg | -
beta-glucuronidase reaction product export 8 14-Dihydroxyefavirenz | 8,14-Dihydroxyefavirenz [cytosol] -> 8,14-Dihydroxyefavirenz [extracellular space] | several | - | - | -
transport of D-Glucuronate 8-hydroxy-Efavirenz Glucuronide | 8-hydroxy-Efavirenz Glucuronide [extracellular space] -> 8-hydroxy-Efavirenz Glucuronide [cytosol] | several | - | 1154782.3.431_58.peg | -
beta-glucuronidase reaction product export 8-hydroxy-Efavirenz | 8-hydroxy-Efavirenz [cytosol] -> 8-hydroxy-Efavirenz [extracellular space] | several | - | - | -
Acetaldehyde Reversible Transport | Acetaldehyde [extracellular space] <-> Acetaldehyde [cytosol] | several | - | - | -
N-acetylglucosamine transport via proton symport irreversible | N-acetyl-D-glucosamine [extracellular space] + H+ [extracellular space] -> N-acetyl-D-glucosamine [cytosol] + H+ [cytosol] | several | - | - | -
N-Acetyl-D-glucosamine transport via PEP:Pyr PTS | N-acetyl-D-glucosamine [extracellular space] + Phosphoenolpyruvate [cytosol] -> N-acetyl-D-glucosamine 6-phosphate(2-) [cytosol] + Pyruvate [cytosol] | several | 2.7.1.69 | unknown genes and SAG0023_RS16095 | -
transport of D-Glucuronate Acetaminophen glucuronide | Acetaminophen glucuronide [extracellular space] -> Acetaminophen glucuronide [cytosol] | several | - | 1154782.3.431_58.peg | -
transport of D-Glucuronate Acetaminophen Glucuronide | Acetaminophen Glucuronide [extracellular space] -> Acetaminophen Glucuronide [cytosol] | several | - | 1154782.3.431_58.peg | -
beta-glucuronidase reaction product export Acetaminophen | acetaminophen/ paracetamol [cytosol] -> acetaminophen/ paracetamol [extracellular space] | several | - | - | -
N-acetylneuraminic acid uptake via ABC transporter | N-acetylneuraminate [extracellular space] + ATP [cytosol] + H2O [cytosol] -> N-acetylneuraminate [cytosol] + ADP [cytosol] + H+ [cytosol] + phosphate [cytosol] | several | - | - | -
R acetoin diffusion | (R)-Acetoin [extracellular space] <-> (R)-Acetoin [cytosol] | several | - | - | -
transport of D-Glucuronate Acetyl 4-Aminobenzoylglycine Glucuronide | Acetyl 4-Aminobenzoylglycine Glucuronide [extracellular space] -> Acetyl 4-Aminobenzoylglycine Glucuronide [cytosol] | several | - | 1154782.3.431_58.peg | -
beta-glucuronidase reaction product export Acetyl 4-Aminobenzoylglycine | Acetyl 4-Aminobenzoylglycine [cytosol] -> Acetyl 4-Aminobenzoylglycine [extracellular space] | several | - | - | -
acetate transporter | Acetate [extracellular space] <-> Acetate [cytosol] | several | - | - | -
Adenosylcobalamin transport via ABC system | Adenosylcobalamin [extracellular space] + ATP [cytosol] + H2O [cytosol] -> Adenosylcobalamin [cytosol] + ADP [cytosol] + H+ [cytosol] + phosphate [cytosol] | several | - | 1154782.3.987_58.peg | -
L-alanyl-L-aspartate transport via ABC system | L-alanyl-L-aspartate [extracellular space] + ATP [cytosol] + H2O [cytosol] -> ADP [cytosol] + L-alanyl-L-aspartate [cytosol] + H+ [cytosol] + phosphate [cytosol] | several | - | SAG0023_RS23115 or (SAG0023_RS23125 or SAG0023_RS15060) or (SAG0023_RS23120 or SAG0023_RS15065) or SAG0023_RS23135 | -
L-alanyl-L-glutamine transport via ABC system | L-alanyl-L-glutamine [extracellular space] + ATP [cytosol] + H2O [cytosol] -> ADP [cytosol] + L-alanyl-L-glutamine [cytosol] + H+ [cytosol] + phosphate [cytosol] | several | - | SAG0023_RS23115 or (SAG0023_RS23125 or SAG0023_RS15060) or (SAG0023_RS15065 or SAG0023_RS23120) or SAG0023_RS23135 | -
L-alanyl-L-glutamate transport via ABC system | L-alanyl-L-glutamate [extracellular space] + ATP [cytosol] + H2O [cytosol] -> ADP [cytosol] + L-alanyl-L-glutamate [cytosol] + H+ [cytosol] + phosphate [cytosol] | several | - | SAG0023_RS23115 or (SAG0023_RS15060 or SAG0023_RS23125) or (SAG0023_RS15065 or SAG0023_RS23120) or SAG0023_RS23135 | -
L-alanylglycine transport via ABC system | L-alanylglycine [extracellular space] + ATP [cytosol] + H2O [cytosol] -> ADP [cytosol] + L-alanylglycine [cytosol] + H+ [cytosol] + phosphate [cytosol] | several | - | SAG0023_RS23115 or (SAG0023_RS15060 or SAG0023_RS23125) or (SAG0023_RS23120 or SAG0023_RS15065) or SAG0023_RS23135 | -
L-alanyl-L-histidine transport via ABC system | L-alanyl-L-histidine [extracellular space] + ATP [cytosol] + H2O [cytosol] -> ADP [cytosol] + L-alanyl-L-histidine [cytosol] + H+ [cytosol] + phosphate [cytosol] | several | - | SAG0023_RS23115 or (SAG0023_RS23125 or SAG0023_RS15060) or (SAG0023_RS15065 or SAG0023_RS23120) or SAG0023_RS23135 | -
L-alanyl-L-leucine transport via ABC system | L-alanyl-L-leucine [extracellular space] + ATP [cytosol] + H2O [cytosol] -> ADP [cytosol] + L-alanyl-L-leucine [cytosol] + H+ [cytosol] + phosphate [cytosol] | several | - | SAG0023_RS23115 or (SAG0023_RS23125 or SAG0023_RS15060) or (SAG0023_RS15065 or SAG0023_RS23120) or SAG0023_RS23135 | -
L-alanyl-L-threonine transport via ABC system | L-alanyl-L-threonine [extracellular space] + ATP [cytosol] + H2O [cytosol] -> ADP [cytosol] + L-alanyl-L-threonine [cytosol] + H+ [cytosol] + phosphate [cytosol] | several | - | SAG0023_RS23115 or (SAG0023_RS15060 or SAG0023_RS23125) or (SAG0023_RS23120 or SAG0023_RS15065) or SAG0023_RS23135 | -
L-Alanine Reversible Transport via Proton Symport | L-alanine [extracellular space] + H+ [extracellular space] <-> L-alanine [cytosol] + H+ [cytosol] | several | - | - | -
transport of D-Glucuronate 4-Hydroxyalprazolam Glucuronide | 4-Hydroxyalprazolam Glucuronide [extracellular space] -> 4-Hydroxyalprazolam Glucuronide [cytosol] | several | - | 1154782.3.431_58.peg | -
beta-glucuronidase reaction product export 4-Hydroxyalprazolam | 4-Hydroxyalprazolam [cytosol] -> 4-Hydroxyalprazolam [extracellular space] | several | - | - | -
transport of D-Glucuronate Alpha-Hydroxyalprazolam Glucuronide | Alpha-Hydroxyalprazolam Glucuronide [extracellular space] -> Alpha-Hydroxyalprazolam Glucuronide [cytosol] | several | - | 1154782.3.431_58.peg | -
beta-glucuronidase reaction product export Alpha-Hydroxyalprazolam | Alpha-Hydroxyalprazolam [cytosol] -> Alpha-Hydroxyalprazolam [extracellular space] | several | - | - | -
transport of D-Glucuronate Desmethylalfentanil Glucuronide (AM14 Glucuronide) | Desmethylalfentanil Glucuronide (AM14 Glucuronide) [extracellular space] -> Desmethylalfentanil Glucuronide (AM14 Glucuronide) [cytosol] | several | - | 1154782.3.431_58.peg | -
beta-glucuronidase reaction product export Desmethylalfentanil (AM14) | Desmethylalfentanil (AM14) [cytosol] -> Desmethylalfentanil (AM14) [extracellular space] | several | - | - | -
beta-glucuronidase reaction product export AM1c (cyclosporine) | AM1c (cyclosporine) [cytosol] -> AM1c (cyclosporine) [extracellular space] | several | - | - | -
transport of D-Glucuronate AM1c-glucuronide (cyclosporine) | AM1c-glucuronide (cyclosporine) [extracellular space] -> AM1c-glucuronide (cyclosporine) [cytosol] | several | - | 1154782.3.431_58.peg | -
transport of D-Glucuronate N-(4-Hydroxyphenyl)Propanamide Glucuronide (AM5 Glucuronide) | N-(4-Hydroxyphenyl)Propanamide Glucuronide (AM5 Glucuronide) [extracellular space] -> N-(4-Hydroxyphenyl)Propanamide Glucuronide (AM5 Glucuronide) [cytosol] | several | - | 1154782.3.431_58.peg | -
beta-glucuronidase reaction product export N-(4-Hydroxyphenyl)Propanamide (AM5) | N-(4-Hydroxyphenyl)Propanamide (AM5) [cytosol] -> N-(4-Hydroxyphenyl)Propanamide (AM5) [extracellular space] | several | - | - | -
transport of D-Glucuronate Desmethylnoralfentanil Glucuronide (AM6 Glucuronide) | Desmethylnoralfentanil Glucuronide (AM6 Glucuronide) [extracellular space] -> Desmethylnoralfentanil Glucuronide (AM6 Glucuronide) [cytosol] | several | - | 1154782.3.431_58.peg | -
beta-glucuronidase reaction product export Desmethylnoralfentanil (AM6) | Desmethylnoralfentanil (AM6) [cytosol] -> Desmethylnoralfentanil (AM6) [extracellular space] | several | - | - | -
transport of D-Glucuronate Carboxylamiodarone Glucuronide (M19) | Carboxylamiodarone Glucuronide (M19) [extracellular space] -> Carboxylamiodarone Glucuronide (M19) [cytosol] | several | - | 1154782.3.431_58.peg | -
beta-glucuronidase reaction product export Carboxylamiodarone (M12) | Carboxylamiodarone (M12) [cytosol] -> Carboxylamiodarone (M12) [extracellular space] | several | - | - | -
transport of D-Glucuronate Amiodarone Glucuronide (M16) | Amiodarone Glucuronide (M16) [extracellular space] -> Amiodarone Glucuronide (M16) [cytosol] | several | - | 1154782.3.431_58.peg | -
beta-glucuronidase reaction product export Amiodarone | Amiodarone [cytosol] -> Amiodarone [extracellular space] | several | - | - | -
transport of D-Glucuronate Amantadine M6 Glucuronide | Amantadine M6 Glucuronide [extracellular space] -> Amantadine M6 Glucuronide [cytosol] | several | - | 1154782.3.431_58.peg | -
beta-glucuronidase reaction product export Oxidation Product Of M3 M6 | Oxidation Product Of M3 M6 [cytosol] -> Oxidation Product Of M3 M6 [extracellular space] | several | - | - | -
transport of D-Glucuronate 4-Aminobenzoylglycine Glucuronide | 4-Aminobenzoylglycine Glucuronide [extracellular space] -> 4-Aminobenzoylglycine Glucuronide [cytosol] | several | - | 1154782.3.431_58.peg | -
beta-glucuronidase reaction product export 4-Aminobenzoylglycine | 4-Aminobenzoylglycine [cytosol] -> 4-Aminobenzoylglycine [extracellular space] | several | - | - | -
arbutin transport via PEP:Pyr PTS | Arbutin [extracellular space] + Phosphoenolpyruvate [cytosol] -> Arbutin 6-phosphate [cytosol] + Pyruvate [cytosol] | several | - | (SAG0023_RS22145 or SAG0023_RS14565) and unknown gene and (SAG0023_RS22145 or SAG0023_RS14565) and (SAG0023_RS14565 or SAG0023_RS22145) and SAG0023_RS16095 | -
L-arabinose transport via ABC system | L-arabinose [extracellular space] + ATP [cytosol] + H2O [cytosol] -> ADP [cytosol] + L-arabinose [cytosol] + H+ [cytosol] + phosphate [cytosol] | several | 3.6.3.17 | SAG0023_RS16390 | -
L-arginine transport via ABC system | L-arginine [extracellular space] + ATP [cytosol] + H2O [cytosol] -> ADP [cytosol] + L-arginine [cytosol] + H+ [cytosol] + phosphate [cytosol] | several | 3.6.3.21 | 1154782.3.2169_30.peg | -
Y+Lat2 Utilized Transport | L-arginine [extracellular space] + Ornithine [cytosol] <-> L-arginine [cytosol] + Ornithine [extracellular space] | several | - | 1154782.3.113.peg or 1154782.3.1373.peg | -
L arginine transport in via proton symport | L-arginine [extracellular space] + H+ [extracellular space] -> L-arginine [cytosol] + H+ [cytosol] | several | - | - | -
arsenobetaine transport in via ABC system | Arsenobetaine [extracellular space] + ATP [cytosol] + H2O [cytosol] -> ADP [cytosol] + Arsenobetaine [cytosol] + H+ [cytosol] + phosphate [cytosol] | several | - | SAG0023_RS21360 and SAG0023_RS21365 and SAG0023_RS21365 | -
L-asparagine reversible transport via proton symport | L-asparagine [extracellular space] + H+ [extracellular space] <-> L-asparagine [cytosol] + H+ [cytosol] | several | - | - | -
L-aspartate reversible transport via proton symport | L-aspartate [extracellular space] + H+ [extracellular space] <-> L-aspartate [cytosol] + H+ [cytosol] | several | - | - | -
beta-glucuronidase reaction product export atorvastatin-acid | atorvastatin-acid [cytosol] -> atorvastatin-acid [extracellular space] | several | - | - | -
transport of D-Glucuronate atorvastatin-acyl-glucuronide / G2 | atorvastatin-acyl-glucuronide / G2 [extracellular space] -> atorvastatin-acyl-glucuronide / G2 [cytosol] | several | - | 1154782.3.431_58.peg | -
transport of D-Glucuronate atorvastatin-ether-glucuronide -G1 | atorvastatin-ether-glucuronide -G1 [extracellular space] -> atorvastatin-ether-glucuronide -G1 [cytosol] | several | - | 1154782.3.431_58.peg | -
transport of D-Glucuronate atorvastatin-lactone-ether-glucuronide / G3 | atorvastatin-lactone-ether-glucuronide / G3 [extracellular space] -> atorvastatin-lactone-ether-glucuronide / G3 [cytosol] | several | - | 1154782.3.431_58.peg | -
beta-glucuronidase reaction product export atorvastatin-lactone | atorvastatin-lactone [cytosol] -> atorvastatin-lactone [extracellular space] | several | - | - | -
transport of D-Glucuronate Bis-(P-Hydroxy-Phenyl)-Pyridyl-2-Methane Glucuronide | Bis-(P-Hydroxy-Phenyl)-Pyridyl-2-Methane Glucuronide [extracellular space] -> Bis-(P-Hydroxy-Phenyl)-Pyridyl-2-Methane Glucuronide [cytosol] | several | - | 1154782.3.431_58.peg | -
beta-glucuronidase reaction product export (Bis-(P-Hydroxyphenyl)-Pyridyl-2-Methane | (Bis-(P-Hydroxyphenyl)-Pyridyl-2-Methane [cytosol] -> (Bis-(P-Hydroxyphenyl)-Pyridyl-2-Methane [extracellular space] | several | - | - | -
beta-glucuronidase reaction product export BILR 355 | BILR 355 [cytosol] -> BILR 355 [extracellular space] | several | - | - | -
transport of D-Glucuronate BILR M10 | BILR M10 [extracellular space] -> BILR M10 [cytosol] | several | - | 1154782.3.431_58.peg | -
transport of D-Glucuronate BILR M12 | BILR M12 [extracellular space] -> BILR M12 [cytosol] | several | - | 1154782.3.431_58.peg | -
beta-glucuronidase reaction product export BILR M14 | BILR M14 [cytosol] -> BILR M14 [extracellular space] | several | - | - | -
transport of D-Glucuronate BILR M15 | BILR M15 [extracellular space] -> BILR M15 [cytosol] | several | - | 1154782.3.431_58.peg | -
transport of D-Glucuronate BILR M16 | BILR M16 [extracellular space] -> BILR M16 [cytosol] | several | - | 1154782.3.431_58.peg | -
beta-glucuronidase reaction product export BILR M7 | BILR M7 [cytosol] -> BILR M7 [extracellular space] | several | - | - | -
transport of D-Glucuronate Bosentan Glucuronide | Bosentan Glucuronide [extracellular space] -> Bosentan Glucuronide [cytosol] | several | - | 1154782.3.431_58.peg | -
beta-glucuronidase reaction product export Bosentan | Bosentan [cytosol] -> Bosentan [extracellular space] | several | - | - | -
Biotin transport via ABC system | ATP [cytosol] + Biotin [extracellular space] + H2O [cytosol] -> ADP [cytosol] + Biotin [cytosol] + H+ [cytosol] + phosphate [cytosol] | several | - | 1154782.3.46_16.peg | -
transport of D-Glucuronate Benzoic acid glucuronide | Benzoic Acid Glucuronide [extracellular space] -> Benzoic Acid Glucuronide [cytosol] | several | - | 1154782.3.431_58.peg | -
beta-glucuronidase reaction product export Benzoate | benzoate [cytosol] -> benzoate [extracellular space] | several | - | - | -
Transport of D-Glucuronate (in),S-carboxy ibuprofen glucuronide | S-carboxy ibuprofen glucuronide [extracellular space] -> S-carboxy ibuprofen glucuronide [cytosol] | several | - | 1154782.3.431_58.peg | -
beta-glucuronidase reaction product export,S-carboxy ibuprofen | S-carboxy ibuprofen [cytosol] -> S-carboxy ibuprofen [extracellular space] | several | - | - | -
Calcium transport via proton antiport, irreversible | calcium(2+) [extracellular space] + H+ [cytosol] -> calcium(2+) [cytosol] + H+ [extracellular space] | several | - | - | -
transport of D-Glucuronate Carbamazepine Glucuronide | Carbamazepine Glucuronide [extracellular space] -> Carbamazepine Glucuronide [cytosol] | several | - | 1154782.3.431_58.peg | -
beta-glucuronidase reaction product export Carbamazepine | Carbamazepine [cytosol] -> Carbamazepine [extracellular space] | several | - | - | -
transport of D-Glucuronate CD6168 Glucuronide | CD6168 Glucuronide [extracellular space] -> CD6168 Glucuronide [cytosol] | several | - | 1154782.3.431_58.peg | -
beta-glucuronidase reaction product export CD6168 | CD6168 [cytosol] -> CD6168 [extracellular space] | several | - | - | -
cellobiose transport via PEPPyr PTS | cellobiose [extracellular space] + Phosphoenolpyruvate [cytosol] -> 6-Phospho-beta-D-glucosyl-(1,4)-D-glucose [cytosol] + Pyruvate [cytosol] | several | - | (SAG0023_RS19095 and SAG0023_RS19105) or SAG0023_RS19100 | -
L-cysteinylglycine transport via ABC system | ATP [cytosol] + L-cysteinylglycine [extracellular space] + H2O [cytosol] -> ADP [cytosol] + L-cysteinylglycine [cytosol] + H+ [cytosol] + phosphate [cytosol] | several | - | SAG0023_RS23115 or (SAG0023_RS23125 or SAG0023_RS15060) or (SAG0023_RS15065 or SAG0023_RS23120) or SAG0023_RS23135 | -
transport of D-Glucuronate Chloramphenicol 3-Glucuronide | Chloramphenicol 3-Glucuronide [extracellular space] -> Chloramphenicol 3-Glucuronide [cytosol] | several | - | 1154782.3.431_58.peg | -
choline transport via ABC system | ATP [cytosol] + Choline [extracellular space] + H2O [cytosol] -> ADP [cytosol] + Choline [cytosol] + H+ [cytosol] + phosphate [cytosol] | several | - | SAG0023_RS20670 and SAG0023_RS20685 and SAG0023_RS20680 and SAG0023_RS20675 | -
Choline ABC transport | ATP [cytosol] + Choline sulfate [extracellular space] + H2O [cytosol] -> ADP [cytosol] + Choline sulfate [cytosol] + H+ [cytosol] + phosphate [cytosol] | several | - | SAG0023_RS20680 and SAG0023_RS20675 and SAG0023_RS20670 and SAG0023_RS20685 | -
transport of D-Glucuronate Carboxycelecoxib Glucuronide | Carboxycelecoxib Glucuronide [extracellular space] -> Carboxycelecoxib Glucuronide [cytosol] | several | - | 1154782.3.431_58.peg | -
beta-glucuronidase reaction product export Carboxycelecoxib | Carboxycelecoxib [cytosol] -> Carboxycelecoxib [extracellular space] | several | - | - | -
transport of D-Glucuronate Celecoxib Glucuronide | Celecoxib Glucuronide [extracellular space] -> Celecoxib Glucuronide [cytosol] | several | - | 1154782.3.431_58.peg | -
beta-glucuronidase reaction product export Celecoxib | Celecoxib [cytosol] -> Celecoxib [extracellular space] | several | - | - | -
beta-glucuronidase reaction product export Clopidogrel Carboxylic Acid | Clopidogrel Carboxylic Acid [cytosol] -> Clopidogrel Carboxylic Acid [extracellular space] | several | - | - | -
transport of D-Glucuronate Clopidogrel Acyl-Beta-D-Glucuronide | Clopidogrel Acyl-Beta-D-Glucuronide [extracellular space] -> Clopidogrel Acyl-Beta-D-Glucuronide [cytosol] | several | - | 1154782.3.431_58.peg | -
CO2 Transporter via Diffusion | CO2 [extracellular space] <-> CO2 [cytosol] | several | - | - | -
cobalt transport in/out via permease (no H+) | Co2+ [cytosol] <-> Co2+ [extracellular space] | several | - | SAG0023_RS20085 or SAG0023_RS18065 or SAG0023_RS14825 | -
L-carnitine transport via ABC system | ATP [cytosol] + L-Carnitine [extracellular space] + H2O [cytosol] -> ADP [cytosol] + L-Carnitine [cytosol] + H+ [cytosol] + phosphate [cytosol] | several | - | SAG0023_RS20670 and SAG0023_RS20685 and SAG0023_RS20680 and SAG0023_RS20675 | -
beta-glucuronidase reaction product export cerivastatin-M1 | cerivastatin-M1 [cytosol] -> cerivastatin-M1 [extracellular space] | several | - | - | -
beta-glucuronidase reaction product export cerivastatin-M23 | cerivastatin-M23 [cytosol] -> cerivastatin-M23 [extracellular space] | several | - | - | -
Crotono-betaine ABC transport | ATP [cytosol] + crotonobetaine [extracellular space] + H2O [cytosol] -> ADP [cytosol] + crotonobetaine [cytosol] + H+ [cytosol] + phosphate [cytosol] | several | - | SAG0023_RS21365 and SAG0023_RS21360 and SAG0023_RS21365 | -
transport of D-Glucuronate cerivastatin-M1-glucuronide | cerivastatin-M1-glucuronide [extracellular space] -> cerivastatin-M1-glucuronide [cytosol] | several | - | 1154782.3.431_58.peg | -
transport of D-Glucuronate cerivastatin-M23-glucuronide | cerivastatin-M23-glucuronide [extracellular space] -> cerivastatin-M23-glucuronide [cytosol] | several | - | 1154782.3.431_58.peg | -
L-cysteine transport via ABC system | ATP [cytosol] + L-cysteine [extracellular space] + H2O [cytosol] -> ADP [cytosol] + L-cysteine [cytosol] + H+ [cytosol] + phosphate [cytosol] | several | 3.6.3.21 | 1154782.3.1465_19.peg or 1154782.3.1960_19.peg or 1154782.3.1961_20.peg | -
transport of D-Glucuronate Deaminated Amiodarone Glucuronide (M14) | Deaminated Amiodarone Glucuronide (M14) [extracellular space] -> Deaminated Amiodarone Glucuronide (M14) [cytosol] | several | - | 1154782.3.431_58.peg | -
beta-glucuronidase reaction product export Deaminated Amiodarone (M5) | Deaminated Amiodarone (M5) [cytosol] -> Deaminated Amiodarone (M5) [extracellular space] | several | - | - | -
diacetyl transport out via proton antiport | Diacetyl [cytosol] + H+ [extracellular space] -> Diacetyl [extracellular space] + H+ [cytosol] | several | - | - | -
M-diaminopimelic acid ABC transport | meso-2,6-Diaminoheptanedioate [extracellular space] + ATP [cytosol] + H2O [cytosol] -> meso-2,6-Diaminoheptanedioate [cytosol] + ADP [cytosol] + H+ [cytosol] + phosphate [cytosol] | several | - | - | -
transport of D-Glucuronate Diclofenac Acyl Glucuronide | Diclofenac Acyl Glucuronide [extracellular space] -> Diclofenac Acyl Glucuronide [cytosol] | several | - | 1154782.3.431_58.peg | -
beta-glucuronidase reaction product export Diclofenac | Diclofenac [cytosol] -> Diclofenac [extracellular space] | several | - | - | -